Mus musculus (SchroederLabWSU/ecMMU1868-TPS): Transport, extracellular (part 23 of 37)
Organism: Mus musculus
6163 reactions and 291 genes.

- Aspartyl-Prolyl-Lysine [extracellular] + Proton [extracellular] + 2.93097 prot_Q14BA3 [cytoplasm] -> Aspartyl-Prolyl-Lysine [cytoplasm] + Proton [cytoplasm]. Transport of AspProLys, Extracellular, encoded by Slc15a1.
- Aspartyl-Prolyl-Lysine [cytoplasm] + Proton [cytoplasm] + 2.93097 prot_Q14BA3 [cytoplasm] -> Aspartyl-Prolyl-Lysine [extracellular] + Proton [extracellular]. Transport of AspProLys, Extracellular (reversible), encoded by Slc15a1.
- Aspartyl-Prolyl-Lysine [extracellular] + Proton [extracellular] + 0.317341 prot_Q8VEK9 [cytoplasm] -> Aspartyl-Prolyl-Lysine [cytoplasm] + Proton [cytoplasm]. Transport of AspProLys, Extracellular, encoded by Slc15a2.
- Aspartyl-Prolyl-Lysine [cytoplasm] + Proton [cytoplasm] + 0.317341 prot_Q8VEK9 [cytoplasm] -> Aspartyl-Prolyl-Lysine [extracellular] + Proton [extracellular]. Transport of AspProLys, Extracellular (reversible), encoded by Slc15a2.
- Aspartyl-Valyl-Asparagine [extracellular] + Proton [extracellular] + 2.94497 prot_Q14BA3 [cytoplasm] -> Aspartyl-Valyl-Asparagine [cytoplasm] + Proton [cytoplasm]. Transport of AspValAsn, Extracellular, encoded by Slc15a1.
- Aspartyl-Valyl-Asparagine [cytoplasm] + Proton [cytoplasm] + 2.94497 prot_Q14BA3 [cytoplasm] -> Aspartyl-Valyl-Asparagine [extracellular] + Proton [extracellular]. Transport of AspValAsn, Extracellular (reversible), encoded by Slc15a1.
- Aspartyl-Valyl-Asparagine [extracellular] + Proton [extracellular] + 0.490347 prot_Q8VEK9 [cytoplasm] -> Aspartyl-Valyl-Asparagine [cytoplasm] + Proton [cytoplasm]. Transport of AspValAsn, Extracellular, encoded by Slc15a2.
- Aspartyl-Valyl-Asparagine [cytoplasm] + Proton [cytoplasm] + 0.490347 prot_Q8VEK9 [cytoplasm] -> Aspartyl-Valyl-Asparagine [extracellular] + Proton [extracellular]. Transport of AspValAsn, Extracellular (reversible), encoded by Slc15a2.
- (+)-Alpha-Tocopherol [extracellular] + 0.103075 prot_F7C5U2 [cytoplasm] + 0.808091 prot_Z4YJC9 [cytoplasm] -> (+)-Alpha-Tocopherol [cytoplasm]. Alpha-Tocopherol (Vit. E) transport, encoded by Scarb1 and Npc1l1.
- Adenosine Triphosphate [cytoplasm] + (+)-Alpha-Tocopherol [cytoplasm] + Water [cytoplasm] + 82.0875 prot_Q8BPY1 [cytoplasm] -> Adenosine Diphosphate [cytoplasm] + (+)-Alpha-Tocopherol [extracellular] + Proton [cytoplasm] + Orthophosphate [cytoplasm]. Efflux of alpha-Tocopherol into the lyphatics in chylomicrons, encoded by Abca1.
- N-Benzoylglycinate [cytoplasm] -> N-Benzoylglycinate [extracellular]. Transport of Hippurate (Benzoylglycine), Extracellular, no gene assigned.
- N-Benzoylglycinate [extracellular] -> N-Benzoylglycinate [cytoplasm]. Transport of Hippurate (Benzoylglycine), Extracellular (reversible), no gene assigned.
- Biliverdin [cytoplasm] + Sodium [cytoplasm] -> Biliverdin [extracellular] + Sodium [extracellular]. Transport of Biliverdin, no gene assigned.
- Biliverdin [extracellular] + Sodium [extracellular] -> Biliverdin [cytoplasm] + Sodium [cytoplasm]. Transport of Biliverdin (reversible), no gene assigned.
- Biotin [cytoplasm] -> Biotin [extracellular]. Release of biotin across the basolatral membrane, no gene assigned.
- Biotin [extracellular] + Proton [extracellular] + 37.9784 prot_P53986 [cytoplasm] -> Biotin [cytoplasm] + Proton [cytoplasm]. Biotin uptake, encoded by Slc16a1.
- Biotin [cytoplasm] + Proton [cytoplasm] + 37.9784 prot_P53986 [cytoplasm] -> Biotin [extracellular] + Proton [extracellular]. Biotin uptake (reversible), encoded by Slc16a1.
- Adenosine Triphosphate [cytoplasm] + Biotin [extracellular] + Water [cytoplasm] + 2 Sodium [extracellular] + 353.149 prot_Q3TY45 [cytoplasm] -> Adenosine Diphosphate [cytoplasm] + Biotin [cytoplasm] + Proton [cytoplasm] + 2 Sodium [cytoplasm] + Orthophosphate [cytoplasm]. Biotin transport via sodium symport, encoded by Slc5a6.
- Adenosine Triphosphate [cytoplasm] + Biotin [extracellular] + Water [cytoplasm] + Sodium [extracellular] + 353.149 prot_Q3TY45 [cytoplasm] -> Adenosine Diphosphate [cytoplasm] + Biotin [cytoplasm] + Proton [cytoplasm] + Sodium [cytoplasm] + Orthophosphate [cytoplasm]. Biotin Transport via Sodium Symport, encoded by Slc5a6.
- Biotin [extracellular] + Proton [cytoplasm] + 10.7009 prot_Q99PL8 [cytoplasm] -> Biotin [cytoplasm] + Proton [extracellular]. Biotin uptake (antiport), encoded by Slc19a3.
- Biotin [extracellular] + 2 Sodium [extracellular] + 353.149 prot_Q3TY45 [cytoplasm] -> Biotin [cytoplasm] + 2 Sodium [cytoplasm]. HMR 9609, encoded by Slc5a6.
- Benzoate [extracellular] -> Benzoate [cytoplasm]. Benzoate transport (diffusion), no gene assigned.
- Benzoate [cytoplasm] -> Benzoate [extracellular]. Benzoate transport (diffusion) (reversible), no gene assigned.
- (S)-2-Aminobutanoate [cytoplasm] -> (S)-2-Aminobutanoate [extracellular]. (S)-2-Aminobutanoate, no gene assigned.
- (S)-2-Aminobutanoate [extracellular] -> (S)-2-Aminobutanoate [cytoplasm]. (S)-2-Aminobutanoate (reversible), no gene assigned.
- N-Acetylmethionine [cytoplasm] + Sodium [cytoplasm] + 5.14004 prot_Q91Y63 [cytoplasm] -> N-Acetylmethionine [extracellular] + Sodium [extracellular]. Transport of N-Acetylmethionine, Extracellular, encoded by Slc13a3.
- N-Acetylmethionine [extracellular] + Sodium [extracellular] + 5.14004 prot_Q91Y63 [cytoplasm] -> N-Acetylmethionine [cytoplasm] + Sodium [cytoplasm]. Transport of N-Acetylmethionine, Extracellular (reversible), encoded by Slc13a3.
- 13-L-Hydroperoxylinoleic Acid [cytoplasm] + Adenosine Triphosphate [cytoplasm] + Water [cytoplasm] -> 13-L-Hydroperoxylinoleic Acid [extracellular] + Adenosine Diphosphate [cytoplasm] + Proton [cytoplasm] + Orthophosphate [cytoplasm]. Transport of 13(S)-HPODE, Active, no gene assigned.
- 13-L-Hydroperoxylinoleic Acid [extracellular] -> 13-L-Hydroperoxylinoleic Acid [cytoplasm]. Transport of 13(S)-HPODE, Diffusion (reversible), no gene assigned.
- 13-L-Hydroperoxylinoleic Acid [cytoplasm] -> 13-L-Hydroperoxylinoleic Acid [extracellular]. Transport of 13(S)-HPODE, Diffusion, no gene assigned.
- 5-Hydroxyeicosatetraenoate [cytoplasm] + Adenosine Triphosphate [cytoplasm] + Water [cytoplasm] -> 5-Hydroxyeicosatetraenoate [extracellular] + Adenosine Diphosphate [cytoplasm] + Proton [cytoplasm] + Orthophosphate [cytoplasm]. Transport of 5(S)-HETE, Active Transport, no gene assigned.
- 5-Hydroxyeicosatetraenoate [extracellular] -> 5-Hydroxyeicosatetraenoate [cytoplasm]. Transport of 5(S)-HETE, Diffusion (reversible), no gene assigned.
- 5-Hydroxyeicosatetraenoate [cytoplasm] -> 5-Hydroxyeicosatetraenoate [extracellular]. Transport of 5(S)-HETE, Diffusion, no gene assigned.
- 16Alpha-Hydroxyestrone [cytoplasm] -> 16Alpha-Hydroxyestrone [extracellular]. Transport of 16Alpha-Hydroxyestrone, no gene assigned.
- 16Alpha-Hydroxyestrone [extracellular] -> 16Alpha-Hydroxyestrone [cytoplasm]. Transport of 16Alpha-Hydroxyestrone (reversible), no gene assigned.
- Adenosine Triphosphate [cytoplasm] + Water [cytoplasm] + 229.929 prot_Q9JL39 [cytoplasm] + Taurodeoxycholic Acid [cytoplasm] -> Adenosine Diphosphate [cytoplasm] + Proton [cytoplasm] + Orthophosphate [cytoplasm] + Taurodeoxycholic Acid [extracellular]. Transport of Taurodeoxycholate, encoded by Abcb11.
- Adenosine Triphosphate [cytoplasm] + Water [cytoplasm] + 0.923876 prot_Q9CVX4 [cytoplasm] + Taurodeoxycholic Acid [cytoplasm] -> Adenosine Diphosphate [cytoplasm] + Proton [cytoplasm] + Orthophosphate [cytoplasm] + Taurodeoxycholic Acid [extracellular]. Transport of Taurodeoxycholate, encoded by Abcc3.
- Uroporphyrin I [cytoplasm] -> Uroporphyrin I [extracellular]. Assumed Passive Diffusion into Extracellular Space, no gene assigned.
- Uroporphyrin I [extracellular] -> Uroporphyrin I [cytoplasm]. Assumed Passive Diffusion into Extracellular Space (reversible), no gene assigned.
- Lipoxin A4 [cytoplasm] + Proton [cytoplasm] -> Lipoxin A4 [extracellular] + Proton [extracellular]. Transport of Lipoxin A4, Proton Symport, no gene assigned.
- Lipoxin A4 [extracellular] + Proton [extracellular] -> Lipoxin A4 [cytoplasm] + Proton [cytoplasm]. Transport of Lipoxin A4, Proton Symport (reversible), no gene assigned.
- Lipoxin B4 [cytoplasm] + Proton [cytoplasm] -> Lipoxin B4 [extracellular] + Proton [extracellular]. Transport of Lipoxin B4, Proton Symport, no gene assigned.
- Lipoxin B4 [extracellular] + Proton [extracellular] -> Lipoxin B4 [cytoplasm] + Proton [cytoplasm]. Transport of Lipoxin B4, Proton Symport (reversible), no gene assigned.
- (-)-Salsolinol [cytoplasm] + 11.541 prot_O70577 [cytoplasm] -> (-)-Salsolinol [extracellular]. Facilitated Diffusion Through Uniport Oct2 into Extracellular Space, encoded by Slc22a2.
- (-)-Salsolinol [extracellular] + 11.541 prot_O70577 [cytoplasm] -> (-)-Salsolinol [cytoplasm]. Facilitated Diffusion Through Uniport Oct2 into Extracellular Space (reversible), encoded by Slc22a2.
- Picolinic Acid [cytoplasm] -> Picolinic Acid [extracellular]. Assumed Passive Diffusion into Extracellular Space, no gene assigned.
- Picolinic Acid [extracellular] -> Picolinic Acid [cytoplasm]. Assumed Passive Diffusion into Extracellular Space (reversible), no gene assigned.
- Anandamide [cytoplasm] -> Anandamide [extracellular]. Transport of Anandamide, Diffusion, no gene assigned.
- Anandamide [extracellular] -> Anandamide [cytoplasm]. Transport of Anandamide, Diffusion (reversible), no gene assigned.
- 2-Arachidonoylglycerol [cytoplasm] -> 2-Arachidonoylglycerol [extracellular]. Assumed Passive Diffusion into Extracellular Space, no gene assigned.
- 2-Arachidonoylglycerol [extracellular] -> 2-Arachidonoylglycerol [cytoplasm]. Assumed Passive Diffusion into Extracellular Space (reversible), no gene assigned.
- 5,6-Epoxy-8,11,14-eicosatrienoic Acid [cytoplasm] + Adenosine Triphosphate [cytoplasm] + Water [cytoplasm] -> 5,6-Epoxy-8,11,14-eicosatrienoic Acid [extracellular] + Adenosine Diphosphate [cytoplasm] + Proton [cytoplasm] + Orthophosphate [cytoplasm]. Transport of 5, 6-EET, Active Transport, no gene assigned.
- 5,6-Epoxy-8,11,14-eicosatrienoic Acid [extracellular] -> 5,6-Epoxy-8,11,14-eicosatrienoic Acid [cytoplasm]. Transport of 5, 6-EET, Diffusion (reversible), no gene assigned.
- 5,6-Epoxy-8,11,14-eicosatrienoic Acid [cytoplasm] -> 5,6-Epoxy-8,11,14-eicosatrienoic Acid [extracellular]. Transport of 5, 6-EET, Diffusion, no gene assigned.
- 8,9-Epoxyeicosatrienoic Acid [cytoplasm] -> 8,9-Epoxyeicosatrienoic Acid [extracellular]. Transport of 8, 9-EET, Diffusion, no gene assigned.
- 8,9-Epoxyeicosatrienoic Acid [extracellular] -> 8,9-Epoxyeicosatrienoic Acid [cytoplasm]. Transport of 8, 9-EET, Diffusion (reversible), no gene assigned.
- 8,9-Epoxyeicosatrienoic Acid [cytoplasm] + Adenosine Triphosphate [cytoplasm] + Water [cytoplasm] -> 8,9-Epoxyeicosatrienoic Acid [extracellular] + Adenosine Diphosphate [cytoplasm] + Proton [cytoplasm] + Orthophosphate [cytoplasm]. Transport of 8, 9-EET, Active Transport, no gene assigned.
- 11,12-Epoxyeicosatrienoic Acid [cytoplasm] + Adenosine Triphosphate [cytoplasm] + Water [cytoplasm] -> 11,12-Epoxyeicosatrienoic Acid [extracellular] + Adenosine Diphosphate [cytoplasm] + Proton [cytoplasm] + Orthophosphate [cytoplasm]. Transport of 11, 12-EET, FATP, no gene assigned.
- 11,12-Epoxyeicosatrienoic Acid [extracellular] -> 11,12-Epoxyeicosatrienoic Acid [cytoplasm]. Transport of 11, 12-EET, Diffusion, no gene assigned.
- 14,15-Epoxy-5,8,11-Eicosatrienoic Acid [cytoplasm] + Adenosine Triphosphate [cytoplasm] + Water [cytoplasm] -> 14,15-Epoxy-5,8,11-Eicosatrienoic Acid [extracellular] + Adenosine Diphosphate [cytoplasm] + Proton [cytoplasm] + Orthophosphate [cytoplasm]. Transport of 14, 15-EET, Active Transport, no gene assigned.
- 14,15-Epoxy-5,8,11-Eicosatrienoic Acid [extracellular] -> 14,15-Epoxy-5,8,11-Eicosatrienoic Acid [cytoplasm]. Transport of 14, 15-EET, Diffusion, no gene assigned.
- 9,10-Epoxyoctadecenoic acid (9(10)-EpOME) [cytoplasm] + Adenosine Triphosphate [cytoplasm] + Water [cytoplasm] -> 9,10-Epoxyoctadecenoic acid (9(10)-EpOME) [extracellular] + Adenosine Diphosphate [cytoplasm] + Proton [cytoplasm] + Orthophosphate [cytoplasm]. Transport of 9 (10)-Epome, Active Transport, no gene assigned.
- 9,10-Epoxyoctadecenoic acid (9(10)-EpOME) [extracellular] -> 9,10-Epoxyoctadecenoic acid (9(10)-EpOME) [cytoplasm]. Transport of 9 (10)-Epome, Diffusion (reversible), no gene assigned.
- 9,10-Epoxyoctadecenoic acid (9(10)-EpOME) [cytoplasm] -> 9,10-Epoxyoctadecenoic acid (9(10)-EpOME) [extracellular]. Transport of 9 (10)-Epome, Diffusion, no gene assigned.
- (9Z)-12,13-Epoxyoctadecenoic acid (12(13)-EpOME) [cytoplasm] + Adenosine Triphosphate [cytoplasm] + Water [cytoplasm] -> (9Z)-12,13-Epoxyoctadecenoic acid (12(13)-EpOME) [extracellular] + Adenosine Diphosphate [cytoplasm] + Proton [cytoplasm] + Orthophosphate [cytoplasm]. Transport of 12 (13)-Epome, FATP, no gene assigned.
- (9Z)-12,13-Epoxyoctadecenoic acid (12(13)-EpOME) [extracellular] -> (9Z)-12,13-Epoxyoctadecenoic acid (12(13)-EpOME) [cytoplasm]. Transport of 12 (13)-Epome, Diffusion (reversible), no gene assigned.
- (9Z)-12,13-Epoxyoctadecenoic acid (12(13)-EpOME) [cytoplasm] -> (9Z)-12,13-Epoxyoctadecenoic acid (12(13)-EpOME) [extracellular]. Transport of 12 (13)-Epome, Diffusion, no gene assigned.
- Adenosine Triphosphate [cytoplasm] + Cholic acid-24glucuronide, CA-24G [cytoplasm] + Water [cytoplasm] + 0.643202 prot_Q9CVX4 [cytoplasm] -> Adenosine Diphosphate [cytoplasm] + Cholic acid-24glucuronide, CA-24G [extracellular] + Proton [cytoplasm] + Orthophosphate [cytoplasm]. Glucuronidated bile acid excretion (CA-24G), encoded by Abcc3.
- Adenosine Triphosphate [cytoplasm] + Cholic acid-24glucuronide, CA-24G [cytoplasm] + Water [cytoplasm] + 0.313668 prot_Q9JL42 [cytoplasm] -> Adenosine Diphosphate [cytoplasm] + Cholic acid-24glucuronide, CA-24G [extracellular] + Proton [cytoplasm] + Orthophosphate [cytoplasm]. Glucuronidated bile acid excretion (CA-24G), encoded by Abcc2.
- Adenosine Triphosphate [cytoplasm] + Cholic acid-24glucuronide, CA-24G [cytoplasm] + Water [cytoplasm] + 0.520854 prot_A0A0N4SWA2 [cytoplasm] -> Adenosine Diphosphate [cytoplasm] + Cholic acid-24glucuronide, CA-24G [extracellular] + Proton [cytoplasm] + Orthophosphate [cytoplasm]. Glucuronidated bile acid excretion (CA-24G), encoded by Abcg2.
- Cholic acid-24glucuronide, CA-24G [cytoplasm] -> Cholic acid-24glucuronide, CA-24G [endoplasmic_reticulum]. Glucuronidated Compound Transport (CA-24G), no gene assigned.
- Cholic acid-24glucuronide, CA-24G [endoplasmic_reticulum] -> Cholic acid-24glucuronide, CA-24G [cytoplasm]. Glucuronidated Compound Transport (CA-24G) (reversible), no gene assigned.
- Carnosine [extracellular] -> Carnosine [cytoplasm]. Transport of Carnosine, no gene assigned.
- Carnosine [cytoplasm] -> Carnosine [extracellular]. Transport of Carnosine (reversible), no gene assigned.
- Carnosine [extracellular] + Proton [extracellular] + 32.5709 prot_Q14BA3 [cytoplasm] -> Carnosine [cytoplasm] + Proton [cytoplasm]. Transport of L-Carnosine by the apical PEPT1 amino acid transporters across the brush border cells of the enterocytes of the intestine and renal cells, encoded by Slc15a1.
- Beta-Carotene [extracellular] -> Beta-Carotene [cytoplasm]. Beta-carotene transport via diffusion, no gene assigned.
- Beta-Carotene [cytoplasm] -> Beta-Carotene [extracellular]. Beta-carotene transport via diffusion (reversible), no gene assigned.
- (-)-Trans-Carveol [extracellular] -> (-)-Trans-Carveol [cytoplasm]. Xenobiotic transport, no gene assigned.
- (-)-Trans-Carveol [cytoplasm] -> (-)-Trans-Carveol [extracellular]. Xenobiotic transport (reversible), no gene assigned.
- N-Carbamoyl-L-Aspartate [extracellular] -> N-Carbamoyl-L-Aspartate [cytoplasm]. Transport of N-carbamoyl-L-aspartate, no gene assigned.
- N-Carbamoyl-L-Aspartate [cytoplasm] -> N-Carbamoyl-L-Aspartate [extracellular]. Transport of N-carbamoyl-L-aspartate (reversible), no gene assigned.
- Adenosine Triphosphate [cytoplasm] + Chenodeoxycholic acid-24glucuronide, CDCA-24G [cytoplasm] + Water [cytoplasm] + 0.643202 prot_Q9CVX4 [cytoplasm] -> Adenosine Diphosphate [cytoplasm] + Chenodeoxycholic acid-24glucuronide, CDCA-24G [extracellular] + Proton [cytoplasm] + Orthophosphate [cytoplasm]. Glucuronidated bile acid excretion (CDCA-24G), encoded by Abcc3.
- Adenosine Triphosphate [cytoplasm] + Chenodeoxycholic acid-24glucuronide, CDCA-24G [cytoplasm] + Water [cytoplasm] + 0.252748 prot_Q9JL39 [cytoplasm] -> Adenosine Diphosphate [cytoplasm] + Chenodeoxycholic acid-24glucuronide, CDCA-24G [extracellular] + Proton [cytoplasm] + Orthophosphate [cytoplasm]. Glucuronidated bile acid excretion (CDCA-24G), encoded by Abcb11.
- Adenosine Triphosphate [cytoplasm] + Chenodeoxycholic acid-24glucuronide, CDCA-24G [cytoplasm] + Water [cytoplasm] + 0.313668 prot_Q9JL42 [cytoplasm] -> Adenosine Diphosphate [cytoplasm] + Chenodeoxycholic acid-24glucuronide, CDCA-24G [extracellular] + Proton [cytoplasm] + Orthophosphate [cytoplasm]. Glucuronidated bile acid excretion (CDCA-24G), encoded by Abcc2.
- Adenosine Triphosphate [cytoplasm] + Chenodeoxycholic acid-24glucuronide, CDCA-24G [cytoplasm] + Water [cytoplasm] + 0.520854 prot_A0A0N4SWA2 [cytoplasm] -> Adenosine Diphosphate [cytoplasm] + Chenodeoxycholic acid-24glucuronide, CDCA-24G [extracellular] + Proton [cytoplasm] + Orthophosphate [cytoplasm]. Glucuronidated bile acid excretion (CDCA-24G), encoded by Abcg2.
- Chenodeoxycholic acid-24glucuronide, CDCA-24G [cytoplasm] -> Chenodeoxycholic acid-24glucuronide, CDCA-24G [endoplasmic_reticulum]. Glucuronidated Compound Transport (CDCA-24G), no gene assigned.
- Chenodeoxycholic acid-24glucuronide, CDCA-24G [endoplasmic_reticulum] -> Chenodeoxycholic acid-24glucuronide, CDCA-24G [cytoplasm]. Glucuronidated Compound Transport (CDCA-24G) (reversible), no gene assigned.
- Adenosine Triphosphate [cytoplasm] + Chenodeoxycholic acid-3glucuronide, CDCA-3G [cytoplasm] + Water [cytoplasm] + 0.643202 prot_Q9CVX4 [cytoplasm] -> Adenosine Diphosphate [cytoplasm] + Chenodeoxycholic acid-3glucuronide, CDCA-3G [extracellular] + Proton [cytoplasm] + Orthophosphate [cytoplasm]. Glucuronidated bile acid excretion (CDCA-3G), encoded by Abcc3.
- Adenosine Triphosphate [cytoplasm] + Chenodeoxycholic acid-3glucuronide, CDCA-3G [cytoplasm] + Water [cytoplasm] + 0.252748 prot_Q9JL39 [cytoplasm] -> Adenosine Diphosphate [cytoplasm] + Chenodeoxycholic acid-3glucuronide, CDCA-3G [extracellular] + Proton [cytoplasm] + Orthophosphate [cytoplasm]. Glucuronidated bile acid excretion (CDCA-3G), encoded by Abcb11.
- Adenosine Triphosphate [cytoplasm] + Chenodeoxycholic acid-3glucuronide, CDCA-3G [cytoplasm] + Water [cytoplasm] + 0.313668 prot_Q9JL42 [cytoplasm] -> Adenosine Diphosphate [cytoplasm] + Chenodeoxycholic acid-3glucuronide, CDCA-3G [extracellular] + Proton [cytoplasm] + Orthophosphate [cytoplasm]. Glucuronidated bile acid excretion (CDCA-3G), encoded by Abcc2.
- Adenosine Triphosphate [cytoplasm] + Chenodeoxycholic acid-3glucuronide, CDCA-3G [cytoplasm] + Water [cytoplasm] + 0.520854 prot_A0A0N4SWA2 [cytoplasm] -> Adenosine Diphosphate [cytoplasm] + Chenodeoxycholic acid-3glucuronide, CDCA-3G [extracellular] + Proton [cytoplasm] + Orthophosphate [cytoplasm]. Glucuronidated bile acid excretion (CDCA-3G), encoded by Abcg2.
- Chenodeoxycholic acid-3glucuronide, CDCA-3G [cytoplasm] -> Chenodeoxycholic acid-3glucuronide, CDCA-3G [endoplasmic_reticulum]. Glucuronidated Compound Transport (CDCA-3G), no gene assigned.
- Chenodeoxycholic acid-3glucuronide, CDCA-3G [endoplasmic_reticulum] -> Chenodeoxycholic acid-3glucuronide, CDCA-3G [cytoplasm]. Glucuronidated Compound Transport (CDCA-3G) (reversible), no gene assigned.
- Adenosine Triphosphate [cytoplasm] + Cervonic Acid, C22:6 N-3 [cytoplasm] + Water [cytoplasm] -> Adenosine Diphosphate [cytoplasm] + Cervonic Acid, C22:6 N-3 [extracellular] + Proton [cytoplasm] + Orthophosphate [cytoplasm]. Transport of Docosahexaenoate, no gene assigned.
- Cervonic Acid, C22:6 N-3 [extracellular] -> Cervonic Acid, C22:6 N-3 [cytoplasm]. Fatty acid transport via diffusion, no gene assigned.
- Cervonic Acid, C22:6 N-3 [cytoplasm] -> Cervonic Acid, C22:6 N-3 [extracellular]. Fatty acid transport via diffusion (reversible), no gene assigned.
- Cervonic Acid, C22:6 N-3 [extracellular] + Sodium [extracellular] + 0.607563 prot_Q4LDG0 [cytoplasm] -> Cervonic Acid, C22:6 N-3 [cytoplasm] + Sodium [cytoplasm]. Fatty acid electroneutral transport (reversible), encoded by Slc27a5.
- Cervonic Acid, C22:6 N-3 [cytoplasm] + Sodium [cytoplasm] + 0.607563 prot_Q4LDG0 [cytoplasm] -> Cervonic Acid, C22:6 N-3 [extracellular] + Sodium [extracellular]. Fatty acid electroneutral transport, encoded by Slc27a5.
- Cervonic Acid, C22:6 N-3 [extracellular] + Sodium [extracellular] + 0.561479 prot_O35488 [cytoplasm] -> Cervonic Acid, C22:6 N-3 [cytoplasm] + Sodium [cytoplasm]. Fatty acid electroneutral transport (reversible), encoded by Slc27a2.
- Cervonic Acid, C22:6 N-3 [cytoplasm] + Sodium [cytoplasm] + 0.561479 prot_O35488 [cytoplasm] -> Cervonic Acid, C22:6 N-3 [extracellular] + Sodium [extracellular]. Fatty acid electroneutral transport, encoded by Slc27a2.
- Malonic Dialdehyde [cytoplasm] -> Malonic Dialdehyde [extracellular]. Assumed Passive Diffusion into Extracellular Space, no gene assigned.
- Malonic Dialdehyde [extracellular] -> Malonic Dialdehyde [cytoplasm]. Assumed Passive Diffusion into Extracellular Space (reversible), no gene assigned.
- (12S)-12-hydroxyheptadeca-5,8,10-trienoic acid (12S-HHT) [cytoplasm] + Adenosine Triphosphate [cytoplasm] + Water [cytoplasm] -> (12S)-12-hydroxyheptadeca-5,8,10-trienoic acid (12S-HHT) [extracellular] + Adenosine Diphosphate [cytoplasm] + Proton [cytoplasm] + Orthophosphate [cytoplasm]. Transport of 12S-HHT, FATP, no gene assigned.
- (12S)-12-hydroxyheptadeca-5,8,10-trienoic acid (12S-HHT) [extracellular] -> (12S)-12-hydroxyheptadeca-5,8,10-trienoic acid (12S-HHT) [cytoplasm]. Transport of 12S-HHT by Diffusion, no gene assigned.
- 5-S-Cysteinyldopa [cytoplasm] -> 5-S-Cysteinyldopa [extracellular]. Transport of 5-S-Cysteinyldopa, no gene assigned.
- 5-S-Cysteinyldopa [extracellular] -> 5-S-Cysteinyldopa [cytoplasm]. Transport of 5-S-Cysteinyldopa (reversible), no gene assigned.
- 8-Dehydrocholesterol [cytoplasm] + Adenosine Triphosphate [cytoplasm] + Water [cytoplasm] -> 8-Dehydrocholesterol [extracellular] + Adenosine Diphosphate [cytoplasm] + Proton [cytoplasm] + Orthophosphate [cytoplasm]. Active Transport of 8-Dehydrocholesterol, no gene assigned.
- 8-Dehydrocholesterol [extracellular] -> 8-Dehydrocholesterol [cytoplasm]. Transport of 8-Dehydrocholesterol, Diffusion (reversible), no gene assigned.
- 8-Dehydrocholesterol [cytoplasm] -> 8-Dehydrocholesterol [extracellular]. Transport of 8-Dehydrocholesterol, Diffusion, no gene assigned.
- Homocysteine Thiolactone [cytoplasm] -> Homocysteine Thiolactone [extracellular]. Transport of HomocysteineThiolactone, no gene assigned.
- Homocysteine Thiolactone [extracellular] -> Homocysteine Thiolactone [cytoplasm]. Transport of HomocysteineThiolactone (reversible), no gene assigned.
- N-Acetyl-L-Asparagine [cytoplasm] -> N-Acetyl-L-Asparagine [extracellular]. Transport of N-Acetyl-L-Asparagine, no gene assigned.
- N-Acetyl-L-Asparagine [extracellular] -> N-Acetyl-L-Asparagine [cytoplasm]. Transport of N-Acetyl-L-Asparagine (reversible), no gene assigned.
- 9-Cis-Retinoate [cytoplasm] -> 9-Cis-Retinoate [extracellular]. Transport of 9-Cis-Retinoate, no gene assigned.
- 9-Cis-Retinoate [extracellular] -> 9-Cis-Retinoate [cytoplasm]. Transport of 9-Cis-Retinoate (reversible), no gene assigned.
- Beta-Hydroxy-Beta-Methylbutyrate [cytoplasm] -> Beta-Hydroxy-Beta-Methylbutyrate [extracellular]. Transport for Beta-Hydroxy-Beta-Methylbutyrate, no gene assigned.
- Beta-Hydroxy-Beta-Methylbutyrate [extracellular] -> Beta-Hydroxy-Beta-Methylbutyrate [cytoplasm]. Transport for Beta-Hydroxy-Beta-Methylbutyrate (reversible), no gene assigned.
- 6,7-Dihydroxy-1,2,3,4-Tetrahydroisoquinoline [cytoplasm] -> 6,7-Dihydroxy-1,2,3,4-Tetrahydroisoquinoline [extracellular]. Transport of 6, 7-Dihydroxy-1, 2, 3, 4-Tetrahydroisoquinoline, no gene assigned.
- 6,7-Dihydroxy-1,2,3,4-Tetrahydroisoquinoline [extracellular] -> 6,7-Dihydroxy-1,2,3,4-Tetrahydroisoquinoline [cytoplasm]. Transport of 6, 7-Dihydroxy-1, 2, 3, 4-Tetrahydroisoquinoline (reversible), no gene assigned.
- 11-Cis-Eicosenoate [extracellular] + Adenosine Triphosphate [cytoplasm] + Water [cytoplasm] + 161.885 prot_Q3TN26 [cytoplasm] -> 11-Cis-Eicosenoate [cytoplasm] + Adenosine Diphosphate [cytoplasm] + Proton [cytoplasm] + Orthophosphate [cytoplasm]. Transport of 11-Cis-Eicosenoate, Active, encoded by Slc27a1.
- 11-Cis-Eicosenoate [cytoplasm] + Adenosine Triphosphate [cytoplasm] + Water [cytoplasm] -> 11-Cis-Eicosenoate [extracellular] + Adenosine Diphosphate [cytoplasm] + Proton [cytoplasm] + Orthophosphate [cytoplasm]. Transport of 11-Cis-Eicosenoate, no gene assigned.
- 11-Cis-Eicosenoate [extracellular] + Adenosine Triphosphate [cytoplasm] + Water [cytoplasm] + 8.04092 prot_O35488 [cytoplasm] -> 11-Cis-Eicosenoate [cytoplasm] + Adenosine Diphosphate [cytoplasm] + Proton [cytoplasm] + Orthophosphate [cytoplasm]. Transport of 11-Cis-Eicosenoate, Active, encoded by Slc27a2.
- 11-Cis-Eicosenoate [extracellular] + Adenosine Triphosphate [cytoplasm] + Water [cytoplasm] + 8.87043 prot_O88561 [cytoplasm] -> 11-Cis-Eicosenoate [cytoplasm] + Adenosine Diphosphate [cytoplasm] + Proton [cytoplasm] + Orthophosphate [cytoplasm]. Transport of 11-Cis-Eicosenoate, Active, encoded by Slc27a3.
- 11-Cis-Eicosenoate [extracellular] + Adenosine Triphosphate [cytoplasm] + Water [cytoplasm] + 2.29291 prot_Q91VE0 [cytoplasm] -> 11-Cis-Eicosenoate [cytoplasm] + Adenosine Diphosphate [cytoplasm] + Proton [cytoplasm] + Orthophosphate [cytoplasm]. Transport of 11-Cis-Eicosenoate, Active, encoded by Slc27a4.
- 11-Cis-Eicosenoate [extracellular] + Adenosine Triphosphate [cytoplasm] + Water [cytoplasm] + 263.277 prot_Q4LDG0 [cytoplasm] -> 11-Cis-Eicosenoate [cytoplasm] + Adenosine Diphosphate [cytoplasm] + Proton [cytoplasm] + Orthophosphate [cytoplasm]. Transport of 11-Cis-Eicosenoate, Active, encoded by Slc27a5.
- 11-Cis-Eicosenoate [extracellular] + Adenosine Triphosphate [cytoplasm] + Water [cytoplasm] + 1.59683 prot_E9Q9W4 [cytoplasm] -> 11-Cis-Eicosenoate [cytoplasm] + Adenosine Diphosphate [cytoplasm] + Proton [cytoplasm] + Orthophosphate [cytoplasm]. Transport of 11-Cis-Eicosenoate, Active, encoded by Slc27a6.
- 11-Cis-Eicosenoate [extracellular] + 1.59683 prot_E9Q9W4 [cytoplasm] -> 11-Cis-Eicosenoate [cytoplasm]. HMR 0292, encoded by Slc27a6.
- 11-Cis-Eicosenoate [extracellular] + 2.29291 prot_Q91VE0 [cytoplasm] -> 11-Cis-Eicosenoate [cytoplasm]. HMR 0292, encoded by Slc27a4.
- 11-Cis-Eicosenoate [extracellular] + 18.8384 prot_P51162 [cytoplasm] -> 11-Cis-Eicosenoate [cytoplasm]. HMR 0292, encoded by Fabp6.
- 11-Cis-Eicosenoate [extracellular] + 0.640948 prot_Q542H7 [cytoplasm] -> 11-Cis-Eicosenoate [cytoplasm]. HMR 0292, encoded by Fabp4.
- 11-Cis-Eicosenoate [extracellular] + 1.31418 prot_Q9DAK4 [cytoplasm] -> 11-Cis-Eicosenoate [cytoplasm]. HMR 0292, encoded by Fabp12.
- 11-Cis-Eicosenoate [extracellular] + 0.0661429 prot_A0A0A6YXB9 [cytoplasm] -> 11-Cis-Eicosenoate [cytoplasm]. HMR 0292, encoded by Fabp9.
- 11-Cis-Eicosenoate [extracellular] + 24.8274 prot_Q5EBJ0 [cytoplasm] -> 11-Cis-Eicosenoate [cytoplasm]. HMR 0292, encoded by Fabp3.
- 11-Cis-Eicosenoate [extracellular] + 161.885 prot_Q3TN26 [cytoplasm] -> 11-Cis-Eicosenoate [cytoplasm]. HMR 0292, encoded by Slc27a1.
- 11-Cis-Eicosenoate [extracellular] + 12.3719 prot_A0A0G2JFB7 [cytoplasm] -> 11-Cis-Eicosenoate [cytoplasm]. HMR 0292, encoded by Cd36.
- 11-Cis-Eicosenoate [extracellular] + 8.87043 prot_O88561 [cytoplasm] -> 11-Cis-Eicosenoate [cytoplasm]. HMR 0292, encoded by Slc27a3.
- 11-Cis-Eicosenoate [extracellular] + 0.0133419 prot_P55050 [cytoplasm] -> 11-Cis-Eicosenoate [cytoplasm]. HMR 0292, encoded by Fabp2.
- 11-Cis-Eicosenoate [extracellular] + 0.826436 prot_P12710 [cytoplasm] -> 11-Cis-Eicosenoate [cytoplasm]. HMR 0292, encoded by Fabp1.
- 11-Cis-Eicosenoate [extracellular] + 17.0792 prot_E9Q0H6 [cytoplasm] -> 11-Cis-Eicosenoate [cytoplasm]. HMR 0292, encoded by Fabp7.
- 11-Cis-Eicosenoate [extracellular] + 14.8688 prot_Q3TLH6 [cytoplasm] -> 11-Cis-Eicosenoate [cytoplasm]. HMR 0292, encoded by Fabp5.
- 13-Docosenoate [cytoplasm] -> 13-Docosenoate [extracellular]. Ce2512Te, no gene assigned.
- 13-Docosenoate [extracellular] -> 13-Docosenoate [cytoplasm]. Ce2512Te (reversible), no gene assigned.
- Adenosine Triphosphate [cytoplasm] + 13-Docosenoate [cytoplasm] + Water [cytoplasm] + 76.2318 prot_Q8BPY1 [cytoplasm] -> Adenosine Diphosphate [cytoplasm] + 13-Docosenoate [extracellular] + Proton [cytoplasm] + Orthophosphate [cytoplasm]. HMR 0321, encoded by Abca1.
- Adenosine Triphosphate [cytoplasm] + Water [cytoplasm] + Nervonic Acid [cytoplasm] -> Adenosine Diphosphate [cytoplasm] + Proton [cytoplasm] + Nervonic Acid [extracellular] + Orthophosphate [cytoplasm]. Transport of 15-Tetracosenoate, Active Transport, no gene assigned.
- Sodium [extracellular] + Nervonic Acid [extracellular] + 250.8 prot_Q4LDG0 [cytoplasm] -> Sodium [cytoplasm] + Nervonic Acid [cytoplasm]. Fatty acid electroneutral transport (reversible), encoded by Slc27a5.
- Sodium [cytoplasm] + Nervonic Acid [cytoplasm] + 250.8 prot_Q4LDG0 [cytoplasm] -> Sodium [extracellular] + Nervonic Acid [extracellular]. Fatty acid electroneutral transport, encoded by Slc27a5.
- Sodium [extracellular] + Nervonic Acid [extracellular] + 8.05748 prot_O35488 [cytoplasm] -> Sodium [cytoplasm] + Nervonic Acid [cytoplasm]. Fatty acid electroneutral transport (reversible), encoded by Slc27a2.
- Sodium [cytoplasm] + Nervonic Acid [cytoplasm] + 8.05748 prot_O35488 [cytoplasm] -> Sodium [extracellular] + Nervonic Acid [extracellular]. Fatty acid electroneutral transport, encoded by Slc27a2.
- Adenosine Triphosphate [cytoplasm] + Water [cytoplasm] + Nervonic Acid [extracellular] + 159.739 prot_Q3TN26 [cytoplasm] -> Adenosine Diphosphate [cytoplasm] + Proton [cytoplasm] + Nervonic Acid [cytoplasm] + Orthophosphate [cytoplasm]. Transport of 15-Tetracosenoate, Diffusion, encoded by Slc27a1.
- Nervonic Acid [cytoplasm] -> Nervonic Acid [extracellular]. Fatty acid transport via diffusion (reversible), no gene assigned.
- Adenosine Triphosphate [cytoplasm] + Water [cytoplasm] + Nervonic Acid [extracellular] + 8.05748 prot_O35488 [cytoplasm] -> Adenosine Diphosphate [cytoplasm] + Proton [cytoplasm] + Nervonic Acid [cytoplasm] + Orthophosphate [cytoplasm]. Transport of 15-Tetracosenoate, Diffusion, encoded by Slc27a2.
- Adenosine Triphosphate [cytoplasm] + Water [cytoplasm] + Nervonic Acid [extracellular] + 9.00602 prot_O88561 [cytoplasm] -> Adenosine Diphosphate [cytoplasm] + Proton [cytoplasm] + Nervonic Acid [cytoplasm] + Orthophosphate [cytoplasm]. Transport of 15-Tetracosenoate, Diffusion, encoded by Slc27a3.
- Adenosine Triphosphate [cytoplasm] + Water [cytoplasm] + Nervonic Acid [extracellular] + 2.27948 prot_Q91VE0 [cytoplasm] -> Adenosine Diphosphate [cytoplasm] + Proton [cytoplasm] + Nervonic Acid [cytoplasm] + Orthophosphate [cytoplasm]. Transport of 15-Tetracosenoate, Diffusion, encoded by Slc27a4.
- Adenosine Triphosphate [cytoplasm] + Water [cytoplasm] + Nervonic Acid [extracellular] + 250.8 prot_Q4LDG0 [cytoplasm] -> Adenosine Diphosphate [cytoplasm] + Proton [cytoplasm] + Nervonic Acid [cytoplasm] + Orthophosphate [cytoplasm]. Transport of 15-Tetracosenoate, Diffusion, encoded by Slc27a5.
- Adenosine Triphosphate [cytoplasm] + Water [cytoplasm] + Nervonic Acid [extracellular] + 1.58286 prot_E9Q9W4 [cytoplasm] -> Adenosine Diphosphate [cytoplasm] + Proton [cytoplasm] + Nervonic Acid [cytoplasm] + Orthophosphate [cytoplasm]. Transport of 15-Tetracosenoate, Diffusion, encoded by Slc27a6.
- Nervonic Acid [extracellular] -> Nervonic Acid [cytoplasm]. Fatty acid transport via diffusion, no gene assigned.
- 15-Hydroxy-(8Z,11Z,13E)-Eicosatrienoate [extracellular] + Adenosine Triphosphate [cytoplasm] + Water [cytoplasm] + 3.70538 prot_Q3TN26 [cytoplasm] -> 15-Hydroxy-(8Z,11Z,13E)-Eicosatrienoate [cytoplasm] + Adenosine Diphosphate [cytoplasm] + Proton [cytoplasm] + Orthophosphate [cytoplasm]. Transport of 15-Hydroxy- (8Z, 11Z, 13E)-Eicosatrienoate, Active, encoded by Slc27a1.
- 15-Hydroxy-(8Z,11Z,13E)-Eicosatrienoate [cytoplasm] + Adenosine Triphosphate [cytoplasm] + Water [cytoplasm] -> 15-Hydroxy-(8Z,11Z,13E)-Eicosatrienoate [extracellular] + Adenosine Diphosphate [cytoplasm] + Proton [cytoplasm] + Orthophosphate [cytoplasm]. Transport of 15-Hydroxy- (8Z, 11Z, 13E)-Eicosatrienoate, Active Transport, no gene assigned.
- 15-Hydroxy-(8Z,11Z,13E)-Eicosatrienoate [extracellular] + Adenosine Triphosphate [cytoplasm] + Water [cytoplasm] + 4.06761 prot_O35488 [cytoplasm] -> 15-Hydroxy-(8Z,11Z,13E)-Eicosatrienoate [cytoplasm] + Adenosine Diphosphate [cytoplasm] + Proton [cytoplasm] + Orthophosphate [cytoplasm]. Transport of 15-Hydroxy- (8Z, 11Z, 13E)-Eicosatrienoate, Active, encoded by Slc27a2.
- 15-Hydroxy-(8Z,11Z,13E)-Eicosatrienoate [extracellular] + Adenosine Triphosphate [cytoplasm] + Water [cytoplasm] + 16.2196 prot_O88561 [cytoplasm] -> 15-Hydroxy-(8Z,11Z,13E)-Eicosatrienoate [cytoplasm] + Adenosine Diphosphate [cytoplasm] + Proton [cytoplasm] + Orthophosphate [cytoplasm]. Transport of 15-Hydroxy- (8Z, 11Z, 13E)-Eicosatrienoate, Active, encoded by Slc27a3.
- 15-Hydroxy-(8Z,11Z,13E)-Eicosatrienoate [extracellular] + Adenosine Triphosphate [cytoplasm] + Water [cytoplasm] + 0.295858 prot_Q91VE0 [cytoplasm] -> 15-Hydroxy-(8Z,11Z,13E)-Eicosatrienoate [cytoplasm] + Adenosine Diphosphate [cytoplasm] + Proton [cytoplasm] + Orthophosphate [cytoplasm]. Transport of 15-Hydroxy- (8Z, 11Z, 13E)-Eicosatrienoate, Active, encoded by Slc27a4.
- 15-Hydroxy-(8Z,11Z,13E)-Eicosatrienoate [extracellular] + Adenosine Triphosphate [cytoplasm] + Water [cytoplasm] + 11.2199 prot_Q4LDG0 [cytoplasm] -> 15-Hydroxy-(8Z,11Z,13E)-Eicosatrienoate [cytoplasm] + Adenosine Diphosphate [cytoplasm] + Proton [cytoplasm] + Orthophosphate [cytoplasm]. Transport of 15-Hydroxy- (8Z, 11Z, 13E)-Eicosatrienoate, Active, encoded by Slc27a5.
- 15-Hydroxy-(8Z,11Z,13E)-Eicosatrienoate [extracellular] + Adenosine Triphosphate [cytoplasm] + Water [cytoplasm] + 0.246163 prot_E9Q9W4 [cytoplasm] -> 15-Hydroxy-(8Z,11Z,13E)-Eicosatrienoate [cytoplasm] + Adenosine Diphosphate [cytoplasm] + Proton [cytoplasm] + Orthophosphate [cytoplasm]. Transport of 15-Hydroxy- (8Z, 11Z, 13E)-Eicosatrienoate, Active, encoded by Slc27a6.
- Quinonoid Dihydrobiopterin [extracellular] + 1.70445 prot_A0A494BAC3 [cytoplasm] -> Quinonoid Dihydrobiopterin [cytoplasm]. Transport by Ent1/Ent2 into Extracellular Space, encoded by Slc29a2.
- Quinonoid Dihydrobiopterin [cytoplasm] + 1.70445 prot_A0A494BAC3 [cytoplasm] -> Quinonoid Dihydrobiopterin [extracellular]. Transport by Ent1/Ent2 into Extracellular Space (reversible), encoded by Slc29a2.
- Quinonoid Dihydrobiopterin [extracellular] + 6.9982 prot_A8VP81 [cytoplasm] -> Quinonoid Dihydrobiopterin [cytoplasm]. Transport by Ent1/Ent2 into Extracellular Space, encoded by Slc29a1.
- Quinonoid Dihydrobiopterin [cytoplasm] + 6.9982 prot_A8VP81 [cytoplasm] -> Quinonoid Dihydrobiopterin [extracellular]. Transport by Ent1/Ent2 into Extracellular Space (reversible), encoded by Slc29a1.
- O-Methylhippurate [cytoplasm] -> O-Methylhippurate [extracellular]. Transport of O-Methylhippurate, Extracellular, no gene assigned.
- O-Methylhippurate [extracellular] -> O-Methylhippurate [cytoplasm]. Transport of O-Methylhippurate, Extracellular (reversible), no gene assigned.
- Adenosine Triphosphate [cytoplasm] + Cis,Cis-11,14-Eicosadienoic Acid [cytoplasm] + Water [cytoplasm] -> Adenosine Diphosphate [cytoplasm] + Cis,Cis-11,14-Eicosadienoic Acid [extracellular] + Proton [cytoplasm] + Orthophosphate [cytoplasm]. Transport of Cis, Cis-11, 14-Eicosadienoyl Coenzyme A, Active Transport, no gene assigned.
- Cis,Cis-11,14-Eicosadienoic Acid [extracellular] -> Cis,Cis-11,14-Eicosadienoic Acid [cytoplasm]. Transport of Cis, Cis-11, 14-Eicosadienoyl Coenzyme A, Diffusion (reversible), no gene assigned.
- Cis,Cis-11,14-Eicosadienoic Acid [cytoplasm] -> Cis,Cis-11,14-Eicosadienoic Acid [extracellular]. Transport of Cis, Cis-11, 14-Eicosadienoyl Coenzyme A, Diffusion, no gene assigned.
- N-Methylsalsolinol [cytoplasm] + Proton [cytoplasm] + 37.7158 prot_Q8R139 [cytoplasm] -> N-Methylsalsolinol [extracellular] + Proton [extracellular]. Transport by Pmat Transporter into Extracellular Space, encoded by Slc29a4.
- N-Methylsalsolinol [extracellular] + 13.915 prot_O70577 [cytoplasm] -> N-Methylsalsolinol [cytoplasm]. Facilitated Diffusion Through Uniport Oct2 into Extracellular Space (reversible), encoded by Slc22a2.
- N-Methylsalsolinol [cytoplasm] + 13.915 prot_O70577 [cytoplasm] -> N-Methylsalsolinol [extracellular]. Facilitated Diffusion Through Uniport Oct2 into Extracellular Space, encoded by Slc22a2.
- N-Methylsalsolinol [extracellular] + Proton [extracellular] + 37.7158 prot_Q8R139 [cytoplasm] -> N-Methylsalsolinol [cytoplasm] + Proton [cytoplasm]. Transport by Pmat Transporter into Extracellular Space (reversible), encoded by Slc29a4.